Fructose and mannose metabolism in Lachnospiraceae bacterium 2 1 46FAA (metagenomic species pangenome msp_0868)
Subsystem of Gut microbiome atlas model msp_0868, a genome-scale metabolic model of Lachnospiraceae bacterium 2 1 46FAA (metagenomic species pangenome msp_0868). It holds 4 reactions.
The model file names no subsystems; reactions are grouped by the subsystem or pathway that their identifiers have in BiGG, VMH, KEGG or MetaCyc, so a group may be only a fragment of its pathway.

1. D-Glucitol:NAD+ 2-oxidoreductase (rxn00634), EC 1.1.1.14, 1.1.1.15
   NAD + Sorbitol <-> NADH + H+ + D-Fructose  (cytosol)

2. D-Fructose 1-phosphate D-glyceraldehyde-3-phosphate-lyase (rxn01870), EC 4.1.2.13
   D-fructose-1-phosphate -> Glycerone-phosphate + D-Glyceraldehyde  (cytosol)

3. L-Fucose ketol-isomerase (rxn02263), EC 5.3.1.25
   L-Fucose <-> L-Fuculose  (cytosol)

4. GDP-L-fucose:NADP+ 4-oxidoreductase (3,5-epimerizing) (rxn03962), EC 1.1.1.271
   NADPH + H+ + GDP-4-dehydro-D-rhamnose -> NADP + GDP-L-fucose  (cytosol)